One subsystem of IAI1 (AuReMe/MeneVal), a genome-scale metabolic model of an organism or community that the file does not name: 3 reactions and 3 genes.

- preQ0 + 2 NADPH + 3 H+ → preQ1 + 2 NADP+ in the cytosol. NADPH-dependent 7-cyano-7-deazaguanine reductase, encoded by ECIAI1_2903.
- preQ1 + a guanine34 in tRNA → a 7-aminomethyl-7-deazaguanosine34 in tRNA + guanine in the cytosol. tRNA-guanine transglycosylase, encoded by ECIAI1_0406.
- S-adenosyl-L-methionine + a 7-aminomethyl-7-deazaguanosine34 in tRNA → an epoxyqueuosine34 in tRNA + adenine + L-methionine + H+ in the cytosol. S-adenosylmethionine:tRNA ribosyltransferase-isomerase, encoded by ECIAI1_0405.

Subsystem: queuosine biosynthesis